D-ribose utilization in an organism or community that the file does not name
Subsystem of MEint3163Balanced (celawson87/reverseEcology), a genome-scale metabolic model of an organism or community that the file does not name. It holds 3 reactions and 1 gene.

1. Deoxyribose transport via ABC system (rxn05549), EC 3.6.3.17
   H2O [cytoplasm] + ATP [cytoplasm] + Thyminose [extracellular] → H+ [cytoplasm] + Phosphate [cytoplasm] + ADP [cytoplasm] + Thyminose [cytoplasm]
   Genes: unknown gene and kb|g.236116.CDS.665 and unknown genes

2. D-Ribose ABC transport (rxn05160), EC 3.6.3.17
   H2O [cytoplasm] + ATP [cytoplasm] + D-Ribose [extracellular] → H+ [cytoplasm] + Phosphate [cytoplasm] + ADP [cytoplasm] + D-Ribose [cytoplasm]
   Genes: unknown gene and kb|g.236116.CDS.665 and unknown genes

3. D-ribose transport out via ABC system (rxn05644), EC 3.A.1.2.-
   H2O [cytoplasm] + ATP [cytoplasm] + D-Ribose [cytoplasm] → H+ [cytoplasm] + Phosphate [cytoplasm] + ADP [cytoplasm] + D-Ribose [extracellular]
   Genes: unknown gene and kb|g.236116.CDS.665 and unknown genes